AGORA2 Streptococcus agalactiae FSL S3 170: NAD metabolism
Organism: Streptococcus agalactiae FSL S3 170
14 reactions and 17 genes.

reaction | equation | compartment | EC | gene rule | PMID
NADK: NAD Kinase | ATP + NAD+ → ADP + H+ + NADP+ | cytosol | 2.7.1.23 | SAG0034_RS15115 | -
NADK2: NAD kinase (dTTP) | dTTP + NAD+ → dTDP + H+ + NADP+ | cytosol | 2.7.1.23 | SAG0034_RS15115 | -
NMNAT: nicotinamide-nucleotide adenylyltransferase | ATP + H+ + NMN → NAD+ + Diphosphate | cytosol | 2.7.7.1, 2.7.7.18 | SAG0034_RS17610 | -
NMNPH: NMN phosphatase | ADP + H+ + NMN → ATP + N-Ribosylnicotinamide | cytosol | 3.1.3.2 | SAG0034_RS21000 | -
PNP: Purine-Nucleoside Phosphorylase | phosphate + N-Ribosylnicotinamide ⇌ H+ + Nicotinamide + alpha-D-Ribose 1-phosphate | cytosol | 2.4.2.-, 2.4.2.1 | (SAG0034_RS19010 or SAG0034_RS19020) or SAG0034_RS19010 or (WP_000022112.1 or WP_000173379.1) | -
NNAM: nicotinamidase | H2O + Nicotinamide → Nicotinate + Ammonium | cytosol | 3.5.1.19 | SAG0034_RS17550 | -
NAPRT: NAPRTase | H+ + Nicotinate + 5-Phospho-alpha-D-ribose 1-diphosphate → Nicotinate D-ribonucleotide + Diphosphate | cytosol | 2.4.2.11 | WP_000276180.1 or SAG0034_RS19355 | -
NNATr: Nicotinate-Nucleotide Adenylyltransferase | ATP + H+ + Nicotinate D-ribonucleotide → Deamino-NAD+ + Diphosphate | cytosol | 2.7.7.1, 2.7.7.18 | SAG0034_RS17610 or SAG0034_RS17610 | -
NADS1: NAD synthase (nh3) | ATP + Deamino-NAD+ + Ammonium → AMP + H+ + NAD+ + Diphosphate | cytosol | 6.3.1.5, 6.3.5.1 | SAG0034_RS19350 | -
NNDMBRT: Nicotinate-nucleotide dimethylbenzimidazole phosphoribosyltransferase | 5,6-Dimethylbenzimidazole + Nicotinate D-ribonucleotide → N1-(5-Phospho-alpha-D-ribosyl)-5,6-dimethylbenzimidazole + H+ + Nicotinate | cytosol | 2.4.2.21 | - | -
NP1_r: nucleotide phosphatase | H+ + Nicotinate + alpha-D-Ribose 1-phosphate ⇌ Nicotinate D-ribonucleoside + phosphate | cytosol | 2.4.2.1 | (SAG0034_RS19020 or SAG0034_RS19010) or (WP_000022112.1 or WP_000173379.1) | -
NT5C: Nicotinate D-Ribonucleotide Phosphohydrolase | H2O + Nicotinate D-ribonucleotide → Nicotinate D-ribonucleoside + phosphate | cytosol | 3.1.3.-, 3.1.3.5 | SAG0034_RS18820 | -
NNDPR: Nicotinate-Nucleotide Diphosphorylase (Carboxylating) | 2 H+ + 5-Phospho-alpha-D-ribose 1-diphosphate + quinolinate(2-) → CO2 + Nicotinate D-ribonucleotide + Diphosphate | cytosol | 2.4.2.19 | SAG0034_RS14880 or QOR44_RS05425 | -
NPR: NADH peroxidase | Hydrogen peroxide + H+ + NADH → 2 H2O + NAD+ | cytosol | - | (SAG0034_RS19450 or SAG0034_RS16465 or WP_000137245.1) or (WP_000137245.1 or SAG0034_RS16465 or SAG0034_RS19450) | -